One subsystem of Bacillus_subtilis_subsp._subtilis_str._168_SEED_model (yw595/SEED), a genome-scale metabolic model of Bacillus subtilis subsp. subtilis str. 168: 18 reactions and 17 genes.
The model file names no subsystems; reactions are grouped by the subsystem or pathway that their identifiers have in BiGG, VMH, KEGG or MetaCyc, so a group may be only a fragment of its pathway.

reaction | equation | compartment | EC | gene rule | PMID
alcohol dehydrogenase (L-glyceraldehyde to glycerol, NADP) | NADPH + H+ + L-Glycerose <=> NADP + Glycerol | cytosol | - | (peg.953) or (peg.3983) | -
D-Altronate hydro-lyase | D-Altronate => H2O + 2-keto-3-deoxygluconate | cytosol | 4.2.1.7 | peg.1240 | -
2-Dehydro-3-deoxy-D-gluconate:NAD+ 5-oxidoreductase | NAD + 2-keto-3-deoxygluconate <=> NADH + H+ + 2,5-Diketo-3-deoxy-D-gluconate | cytosol | 1.1.1.125 | peg.2219 | -
5-Dehydro-4-deoxy-D-glucuronate ketol-isomerase | 5-Dehydro-4-deoxy-D-glucuronate <=> 2,5-Diketo-3-deoxy-D-gluconate | cytosol | 5.3.1.17 | peg.2218 | -
L-Arabitol:NADP+ 1-oxidoreductase | NADP + L-Lyxitol <=> NADPH + H+ + L-Arabinose | cytosol | 1.1.1.21 | (peg.2908) or (peg.3346) | -
L-Arabinose ketol-isomerase | L-Arabinose <=> L-Ribulose | cytosol | 5.3.1.4 | peg.2883 | -
ATP:L-ribulose 5-phosphotransferase | ATP + L-Ribulose <=> ADP + L-ribulose-5-phosphate | cytosol | 2.7.1.16 | peg.2882 | -
L-ribulose-5-phosphate 4-epimerase | L-ribulose-5-phosphate <=> D-Xylulose5-phosphate | cytosol | 5.1.3.4 | peg.2881 | -
ATP:D-xylulose 5-phosphotransferase | ATP + D-Lyxulose <=> ADP + D-Xylulose5-phosphate | cytosol | 2.7.1.17 | peg.1765 | -
D-Glucuronate ketol-isomerase | Glucuronate <=> D-Fructuronate | cytosol | 5.3.1.12 | peg.1231 | -
D-Mannonate:NAD+ 5-oxidoreductase | NAD + D-Mannonate <=> NADH + H+ + D-Fructuronate | cytosol | 1.1.1.57 | unknown gene | -
D-Galacturonate ketol-isomerase | D-Galacturonate <=> D-Tagaturonate | cytosol | 5.3.1.12 | peg.1231 | -
D-Altronate:NAD+ 3-oxidoreductase | NAD + D-Altronate <=> NADH + H+ + D-Tagaturonate | cytosol | 1.1.1.58 | peg.1239 | -
D-mannonate hydro-lyase | D-Mannonate => H2O + 2-keto-3-deoxygluconate | cytosol | 4.2.1.8 | peg.1235 | -
ATP:D-ribulose 5-phosphotransferase | ATP + D-Ribulose <=> ADP + D-Ribulose5-phosphate | cytosol | 2.7.1.16 | peg.2882 | -
D-Xylose ketol-isomerase | Xylose <=> D-Lyxulose | cytosol | 5.3.1.5 | peg.1764 | -
UTP:alpha-D-glucose-1-phosphate uridylyltransferase | UTP + Glucose-1-phosphate <=> PPi + UDP-glucose | cytosol | 2.7.7.9 | peg.3573 | -
UDPglucose:NAD+ oxidoreductase | H2O + 2 NAD + UDP-glucose <=> 2 NADH + 3 H+ + UDPglucuronate | cytosol | 1.1.1.22 | peg.3564 | -

Genes: peg.953, peg.3983, peg.1240, peg.2908, peg.3346, peg.2883, peg.2218, peg.2219, peg.1231, peg.1235, peg.2882, peg.2881, peg.1239, peg.1764, peg.1765, peg.3573, peg.3564

Subsystem: Pentose and glucuronate interconversions